One subsystem of Model Exported from COBRA Toolbox (emilpaulitz/PCM), a genome-scale metabolic model of an organism or community that the file does not name: 4 reactions and 4 genes.

- UDP-6-sulfoquinovose [chloroplast] + [GL0201] DG(18:1(9Z)/16:0), prokaryotic [chloroplastMembrane] -> Uridine diphosphate [chloroplast] + H+, proton [chloroplast] + [GL0501] SQDG(18:1(9Z)/16:0), prokaryotic [chloroplastMembrane]. sulfoquinovosyl transferase (EC 2.4.1.-), encoded by ATZin9_5G10220.
- O2, oxygen [chloroplast] + 2 H+, proton [chloroplast] + 2 Reduced ferredoxin [chloroplast] + [GL0501] SQDG(18:1(9Z)/16:0), prokaryotic [chloroplastMembrane] -> 2 H2O, water [chloroplast] + 2 Oxidized ferredoxin [chloroplast] + [GL0501] SQDG(18:2(9Z,12Z)/16:0), prokaryotic [chloroplastMembrane]. omega-6 fatty acid desaturase, chloroplastic (EC 1.14.19.23), encoded by ATZin9_4G38430.
- O2, oxygen [chloroplast] + 2 H+, proton [chloroplast] + 2 Reduced ferredoxin [chloroplast] + [GL0501] SQDG(18:2(9Z,12Z)/16:0), prokaryotic [chloroplastMembrane] -> 2 H2O, water [chloroplast] + 2 Oxidized ferredoxin [chloroplast] + [GL0501] SQDG(18:3(9Z,12Z,15Z)/16:0), prokaryotic [chloroplastMembrane]. sn-2 acyl-lipid omega-3 desaturase, chloroplastic (EC 1.14.19.35), encoded by ATZin9_3G20040.
- O2, oxygen [chloroplast] + 2 H+, proton [chloroplast] + 2 Reduced ferredoxin [chloroplast] + [GL0501] SQDG(18:2(9Z,12Z)/16:0), prokaryotic [chloroplastMembrane] -> 2 H2O, water [chloroplast] + 2 Oxidized ferredoxin [chloroplast] + [GL0501] SQDG(18:3(9Z,12Z,15Z)/16:0), prokaryotic [chloroplastMembrane]. sn-2 acyl-lipid omega-3 desaturase, chloroplastic (EC 1.14.19.35), encoded by ATZin9_5G14350.

Subsystem: sulfolipid synthesis, prokaryotic pathway